AGORA2 Bifidobacterium asteroides Hma3: Peptide metabolism
Organism: Bifidobacterium asteroides Hma3
18 reactions and 2 genes.

reaction | equation | compartment | EC | gene rule | PMID
Hydrolysis of L-alanyl-L-aspartate | L-alanyl-L-aspartate + H2O <-> L-alanine + L-aspartate | cytosol | 3.4.11.23 | JF71_RS06185 or JF71_RS02145 | -
Hydrolysis of L-alanyl-L-glutamine | L-alanyl-L-glutamine + H2O <-> L-alanine + L-glutamine | cytosol | 3.4.11.23 | JF71_RS06185 or JF71_RS02145 | -
Hydrolysis of L-alanyl-L-glutamate | L-alanyl-L-glutamate + H2O <-> L-alanine + L-glutamate | cytosol | 3.4.11.23 | JF71_RS06185 or JF71_RS02145 | -
Hydrolysis of L-alanylglycine | L-alanylglycine + H2O <-> L-alanine + Glycine | cytosol | 3.4.11.23 | JF71_RS06185 or JF71_RS02145 | -
Hydrolysis of L-alanyl-L-histidine | L-alanyl-L-histidine + H2O <-> L-alanine + L-histidine | cytosol | 3.4.11.23 | JF71_RS06185 or JF71_RS02145 | -
Hydrolysis of L-alanyl-L-leucine | L-alanyl-L-leucine + H2O <-> L-alanine + L-leucine | cytosol | 3.4.11.23 | JF71_RS06185 or JF71_RS02145 | -
Hydrolysis of L-alanyl-L-threonine | L-alanyl-L-threonine + H2O <-> L-alanine + L-threonine | cytosol | 3.4.11.23 | JF71_RS06185 or JF71_RS02145 | -
Hydrolysis of L-methionyl-L-alanine | H2O + L-methionyl-L-alanine <-> L-alanine + L-methionine | cytosol | 3.4.11.23 | JF71_RS06185 or JF71_RS02145 | -
Hydrolysis of Glycyl-L-methionine | Glycyl-L-methionine + H2O <-> Glycine + L-methionine | cytosol | 3.4.11.23 | JF71_RS06185 or JF71_RS02145 | -
Hydrolysis of Glycyl-L-asparagine | Glycyl-L-asparagine + H2O <-> L-asparagine + Glycine | cytosol | 3.4.11.23 | JF71_RS06185 or JF71_RS02145 | -
Hydrolysis of Glycyl-L-aspartate | Glycyl-L-aspartate + H2O <-> L-aspartate + Glycine | cytosol | 3.4.11.23 | JF71_RS06185 or JF71_RS02145 | -
Hydrolysis of Glycyl-L-glutamine | Glycyl-L-glutamine + H2O <-> L-glutamine + Glycine | cytosol | 3.4.11.23 | JF71_RS06185 or JF71_RS02145 | -
Hydrolysis of Glycyl-L-glutamate | Glycyl-L-glutamate + H2O <-> L-glutamate + Glycine | cytosol | 3.4.11.23 | JF71_RS06185 or JF71_RS02145 | -
Hydrolysis of Glycylleucine | Glycylleucine + H2O <-> Glycine + L-leucine | cytosol | 3.4.11.2 | JF71_RS06185 or JF71_RS02145 | -
Hydrolysis of Glycylphenylalanine | Glycylphenylalanine + H2O <-> Glycine + L-phenylalanine | cytosol | 3.4.11.2 | JF71_RS06185 or JF71_RS02145 | -
Hydrolysis of Prolylglycine | Glycylproline + H2O <-> Glycine + L-proline | cytosol | 3.4.13.18 | JF71_RS06185 or JF71_RS02145 | -
Hydrolysis of Glycyl-L-tyrosine | Glycyl-L-tyrosine + H2O <-> Glycine + L-tyrosine | cytosol | 3.4.11.23 | JF71_RS06185 or JF71_RS02145 | -
Gly-Cys aminopeptidase | Gly-Cys + H2O -> L-cysteine + Glycine | cytosol | - | JF71_RS06185 or JF71_RS02145 | -

Genes: JF71_RS06185, JF71_RS02145